One subsystem of Model Exported from COBRA Toolbox (hongzhonglu/yeast_GEM_multi_omics_analysis), a genome-scale metabolic model of Saccharomyces cerevisiae S288C: 45 reactions and 23 genes.

- 2 ATP + bicarbonate + H2O + L-glutamine => 2 ADP + carbamoyl phosphate + 2 H+ + L-glutamate + phosphate in the cytoplasm. carbamoyl-phosphate synthase (glutamine-hydrolysing), encoded by URA2 [YJL130C] and CPA2 [YJR109C] and CPA1 [YOR303W].
- carbamoyl phosphate + L-aspartate => H+ + N-carbamoyl-L-aspartate + phosphate in the cytoplasm. aspartate carbamoyltransferase, encoded by URA2 [YJL130C].
- (S)-dihydroorotate + H2O <=> H+ + N-carbamoyl-L-aspartate in the cytoplasm. dihydroorotase, encoded by URA4 [YLR420W].
- dCMP + H+ + H2O <=> ammonium + dUMP in the cytoplasm. dCMP deaminase, encoded by DCD1 [YHR144C].
- 5,10-methylenetetrahydrofolate + dUMP => dihydrofolic acid + dTMP in the cytoplasm. thymidylate synthase, encoded by CDC21 [YOR074C].
- dTMP + H2O => phosphate + thymidine in the cytoplasm. 5'-nucleotidase (dTMP), encoded by YGK1 [YGL101W] or YBR242W.
- ATP + thymidine => ADP + dTMP + H+ in the cytoplasm. thymidine kinase (ATP:thymidine), no gene assigned.
- ATP + dUMP => ADP + dUDP in the cytoplasm. uridylate kinase (dUMP), encoded by URA6 [YKL024C].
- ATP + dUDP <=> ADP + dUTP in the cytoplasm. nucleoside diphosphate kinase, encoded by YNK1 [YKL067W].
- dUTP + H2O => diphosphate + dUMP + H+ in the cytoplasm. dUTP diphosphatase, encoded by HAM1 [YJR069C] or DUT1 [YBR252W].
- dUMP + H2O => 2'-deoxyuridine + phosphate in the cytoplasm. 5'-nucleotidase (dUMP), no gene assigned.
- 2'-deoxyuridine + ATP => ADP + dUMP + H+ in the cytoplasm. deoxyuridine kinase (ATP:deoxyuridine), no gene assigned.
- (S)-dihydroorotate + fumarate => orotate + succinate in the cytoplasm. dihydoorotic acid dehydrogenase, encoded by URA1 [YKL216W].
- diphosphate + orotidine 5'-(dihydrogen phosphate) <=> orotate + PRPP in the cytoplasm. orotate phosphoribosyltransferase, encoded by URA5 [YML106W] or URA10 [YMR271C].
- ATP + dTDP => ADP + dTTP in the cytoplasm. nucleoside diphosphate kinase, encoded by YNK1 [YKL067W].
- ATP + UDP => ADP + UTP in the cytoplasm. nucleoside-diphosphate kinase (ATP:UDP), encoded by YNK1 [YKL067W].
- ammonium + ATP + UTP => ADP + CTP + 2 H+ + phosphate in the cytoplasm. CTP synthase (NH3), encoded by URA7 [YBL039C] or URA8 [YJR103W].
- CTP + H+ + TRX1 => dCTP + H2O + TRX1 disulphide in the cytoplasm. ribonucleoside-triphosphate reductase (CTP), encoded by TRX2 [YGR209C]. alternative MetaNetX ID MNXR137378 (PR #220) | model.S(601,742) curated (PR #222)
- H+ + UTP + TRX1 => dUTP + H2O + TRX1 disulphide in the cytoplasm. ribonucleoside-triphosphate reductase (UTP), encoded by TRX2 [YGR209C]. alternative MetaNetX ID MNXR137379 (PR #220) | model.S(601,744) curated (PR #222)
- H+ + orotidine 5'-(dihydrogen phosphate) => CO2 + UMP in the cytoplasm. orotidine-5'-phosphate decarboxylase, encoded by URA3 [YEL021W].
- ATP + UMP => ADP + UDP in the cytoplasm. UMP kinase, encoded by URA6 [YKL024C].
- ATP + UMP => ADP + UDP in the cytoplasm. UMP kinase, encoded by URA6 [YKL024C].
- ATP + dUMP => ADP + dUDP in the cytoplasm. uridylate kinase (dUMP), encoded by URA6 [YKL024C].
- dCMP + H2O => deoxycytidine + phosphate in the cytoplasm. 5'-nucleotidase (dCMP), encoded by YGK1 [YGL101W] or YBR242W.
- CMP + H2O => cytosine + ribose-5-phosphate in the cytoplasm. CMP nucleosidase, no gene assigned.
- ATP + CMP => ADP + CDP in the cytoplasm. cytidylate kinase (CMP), encoded by URA6 [YKL024C].
- ATP + CDP => ADP + CTP in the cytoplasm. nucleoside diphosphate kinase, encoded by YNK1 [YKL067W].
- CDP + H+ + TRX1 => dCDP + H2O + TRX1 disulphide in the cytoplasm. ribonucleotide reductase, encoded by RNR1 [YER070W] or RNR4 [YGR180C] or RNR3 [YIL066C] or RNR2 [YJL026W]. alternative MetaNetX ID MNXR137339 (PR #220) | model.S(601,747) curated (PR #222)
- ATP + dCDP => ADP + dCTP in the cytoplasm. nucleoside diphosphate kinase, encoded by YNK1 [YKL067W].
- ATP + dCMP <=> ADP + dCDP in the cytoplasm. cytidylate kinase (dCMP), encoded by URA6 [YKL024C].
- H2O + uridine 2'-phosphate => phosphate + uridine in the cytoplasm. alkaline phosphatase, no gene assigned.
- phosphate + uridine <=> alpha-D-ribose 1-phosphate(2-) + uracil in the cytoplasm. pyrimidine-nucleoside phosphorylase (uracil), no gene assigned.
- H2O + 3'-UMP => phosphate + uridine in the cytoplasm. Uridine 3'-monophosphate phosphohydrolase, no gene assigned.
- H2O + cytidine 2'-phosphate => cytidine + phosphate in the cytoplasm. alkaline phosphatase, no gene assigned.
- H2O + thymidine 3'-monophosphate => phosphate + thymidine in the cytoplasm. deoxynucleotide 3'-phosphatase, no gene assigned.
- H2O + thymidine 5'-monophosphate => phosphate + thymidine in the cytoplasm. nucleotide-specific phosphatase (thymidine 5'-monophosphate), no gene assigned. added after the Biolog update (PR #149); thymidine 5'-monophosphate_P Source
- ATP + CDP => ADP + CTP in the cytoplasm. nucleoside diphosphate kinase, encoded by YNK1 [YKL067W]. New rxns from databases curation (PR #304)
- ATP + dADP => ADP + dATP in the cytoplasm. nucleoside diphosphate kinase, encoded by YNK1 [YKL067W]. New rxns from databases curation (PR #304)
- ATP + dCDP => ADP + dCTP in the cytoplasm. nucleoside diphosphate kinase, encoded by YNK1 [YKL067W]. New rxns from databases curation (PR #304)
- ATP + dGDP => ADP + dGTP in the cytoplasm. nucleoside diphosphate kinase, encoded by YNK1 [YKL067W]. New rxns from databases curation (PR #304)
- ATP + dTDP => ADP + dTTP in the cytoplasm. nucleoside diphosphate kinase, encoded by YNK1 [YKL067W]. New rxns from databases curation (PR #304)
- ATP + GDP => ADP + GTP in the cytoplasm. nucleoside diphosphate kinase, encoded by YNK1 [YKL067W]. New rxns from databases curation (PR #304)
- ATP + IDP => ADP + ITP in the cytoplasm. nucleoside diphosphate kinase, encoded by YNK1 [YKL067W]. New rxns from databases curation (PR #304)
- ATP + dIDP <=> ADP + dITP in the cytoplasm. nucleoside diphosphate kinase, encoded by YNK1 [YKL067W]. New rxns from databases curation (PR #304)
- ATP + dUDP <=> ADP + dUTP in the cytoplasm. nucleoside diphosphate kinase, encoded by YNK1 [YKL067W]. New rxns from databases curation (PR #304)

Genes: URA2, CPA2, CPA1, URA7, URA8, DCD1, URA4, HAM1, DUT1, URA1, YNK1, URA5, URA10, URA3, TRX2, RNR1, RNR4, RNR3, RNR2, CDC21, URA6, YGK1, YBR242W

Subsystem: Pyrimidine metabolism